A KEGG organism pathway
Organism: Granulibacter bethesdensis CGDNIH4 (Prokaryotes > Bacteria > Alphaproteobacteria > Granulibacter)
Derived from the reference map by orthology, which does not show that the pathway is active here.

Reactions:
* 1D-myo-Inositol 3-phosphate => myo-Inositol. 1D-myo-Inositol 3-phosphate + H2O <=> myo-Inositol + Orthophosphate (R01187, EC 3.1.3.25). Catalysed by myo-inositol-1(or 4)-monophosphatase: GbCGDNIH4_1084.
* Inositol 1-phosphate => myo-Inositol. Inositol 1-phosphate + H2O <=> myo-Inositol + Orthophosphate (R01185, EC 3.1.3.25). Catalysed by myo-inositol-1(or 4)-monophosphatase: GbCGDNIH4_1084.
* myo-Inositol <=> 2,4,6/3,5-Pentahydroxycyclohexanone. myo-Inositol + NAD+ <=> 2,4,6/3,5-Pentahydroxycyclohexanone + NADH + H+ (R01183, EC 1.1.1.18). Catalysed by myo-inositol 2-dehydrogenase / D-chiro-inositol 1-dehydrogenase: GbCGDNIH4_7140.
* 2,4,6/3,5-Pentahydroxycyclohexanone <=> 3D-3,5/4-Trihydroxycyclohexane-1,2-dione. 2,4,6/3,5-Pentahydroxycyclohexanone <=> 3D-3,5/4-Trihydroxycyclohexane-1,2-dione + H2O (R02782, EC 4.2.1.44). Catalysed by inosose dehydratase: GbCGDNIH4_7137.
* 3D-3,5/4-Trihydroxycyclohexane-1,2-dione => 5-Deoxy-D-glucuronate. 3D-3,5/4-Trihydroxycyclohexane-1,2-dione + H2O <=> 5-Deoxy-D-glucuronate (R08603, EC 3.7.1.22). Catalysed by 3D-(3,5/4)-trihydroxycyclohexane-1,2-dione acylhydrolase (decyclizing): GbCGDNIH4_7138.
* 5-Deoxy-D-glucuronate <=> 2-Deoxy-5-keto-D-gluconic acid (R08503, EC 5.3.1.30). Catalysed by 5-deoxy-glucuronate isomerase: GbCGDNIH4_7136.
* 2-Deoxy-5-keto-D-gluconic acid => 2-Deoxy-5-keto-D-gluconic acid 6-phosphate. 2-Deoxy-5-keto-D-gluconic acid + ATP <=> 2-Deoxy-5-keto-D-gluconic acid 6-phosphate + ADP (R05661, EC 2.7.1.92). Catalysed by 5-dehydro-2-deoxygluconokinase: GbCGDNIH4_7139.
* 3-Oxopropanoate => Acetyl-CoA. 3-Oxopropanoate + CoA + NAD+ <=> Acetyl-CoA + CO2 + NADH + H+ (R00705, EC 1.2.1.18, 1.2.1.27). Catalysed by malonate-semialdehyde dehydrogenase (acetylating) / methylmalonate-semialdehyde dehydrogenase: GbCGDNIH4_1608a.
* 3-Oxopropanoate => Acetyl-CoA. 3-Oxopropanoate + CoA + NADP+ <=> Acetyl-CoA + CO2 + NADPH + H+ (R00706, EC 1.2.1.18). Catalysed by malonate-semialdehyde dehydrogenase (acetylating) / methylmalonate-semialdehyde dehydrogenase: GbCGDNIH4_1608a.
* Glycerone phosphate => D-Glyceraldehyde 3-phosphate. D-Glyceraldehyde 3-phosphate <=> Glycerone phosphate (R01015, EC 5.3.1.1). Catalysed by triosephosphate isomerase (TIM): GbCGDNIH4_0826.
* 1D-myo-Inositol 3-phosphate => CDP-1L-myo-inositol. CTP + 1D-myo-Inositol 3-phosphate <=> Diphosphate + CDP-1L-myo-inositol (R09669, EC 2.7.7.74). Catalysed by 1L-myo-inositol 1-phosphate cytidylyltransferase: GbCGDNIH4_0237.
* myo-Inositol 4-phosphate => myo-Inositol. myo-Inositol 4-phosphate + H2O <=> myo-Inositol + Orthophosphate (R01186, EC 3.1.3.25). Catalysed by myo-inositol-1(or 4)-monophosphatase: GbCGDNIH4_1084.
* Phytic acid => Inositol 1,2,3,5,6-pentakisphosphate. Phytic acid + H2O <=> Inositol 1,2,3,5,6-pentakisphosphate + Orthophosphate (R03372, EC 3.1.3.26). Catalysed by 4-phytase / acid phosphatase: GbCGDNIH4_1410.
* D-Glucose 6-phosphate <=> 1D-myo-Inositol 3-phosphate (R07324, EC 5.5.1.4). Catalysed by myo-inositol-1-phosphate synthase: GbCGDNIH4_0236.
* 1D-chiro-Inositol <=> 1-Keto-D-chiro-inositol. 1D-chiro-Inositol + NAD+ <=> 1-Keto-D-chiro-inositol + NADH + H+ (R09951, EC 1.1.1.369). Catalysed by myo-inositol 2-dehydrogenase / D-chiro-inositol 1-dehydrogenase: GbCGDNIH4_7140.

This pathway is Inositol phosphate metabolism - Granulibacter bethesdensis CGDNIH4.
KEGG pathway gbs00562
Class: Metabolism > Carbohydrate metabolism
